A KEGG organism pathway
Organism: Caulifigura coniformis (Prokaryotes > Bacteria > Planctomycetota > Caulifigura)
Projected from a reference pathway through KEGG orthologs, so not all of it need apply to this organism.
Only part of this genome's gene assignments is listed here. (part 2 of 2)

Further reactions
  Acetyl-CoA <=> Malonyl-CoA. ATP + Acetyl-CoA + HCO3- <=> ADP + Orthophosphate + Malonyl-CoA (R00742, EC 6.4.1.2). Catalysed by acetyl-CoA carboxylase, biotin carboxylase subunit: accC (Pan44_12760); acetyl-CoA carboxylase carboxyl transferase subunit alpha: accA (Pan44_33320); acetyl-CoA carboxylase carboxyl transferase subunit beta: accD (Pan44_00870); acetyl-CoA carboxylase biotin carboxyl carrier protein: accB (Pan44_24750).
  Acetaldehyde <=> Acetate. Acetaldehyde + NAD+ + H2O <=> Acetate + NADH + H+ (R00710, EC 1.2.1.3). Catalysed by aldehyde dehydrogenase (NAD+): betB (Pan44_40640).
  Acetate <=> Acetyl-CoA. ATP + Acetate + CoA <=> AMP + Diphosphate + Acetyl-CoA (R00235, EC 6.2.1.1). Catalysed by acetyl-CoA synthetase: acsA (Pan44_49020).
  Malonyl-CoA <=> Dodecanoyl-[acyl-carrier protein]. Malonyl-CoA + Acetyl-CoA <=> Dodecanoyl-[acyl-carrier protein] (R11671). Catalysed by 3-oxoacyl-[acyl-carrier protein] reductase: fabG_1 (Pan44_04740), fabG_3 (Pan44_09010), fabG_9 (Pan44_49880); enoyl-[acyl-carrier protein] reductase I: fabI_1 (Pan44_24340), fabI_2 (Pan44_40230); [acyl-carrier-protein] S-malonyltransferase: fabD.
  Oxaloacetate <=> Phosphoenolpyruvate. ATP + Oxaloacetate <=> ADP + Phosphoenolpyruvate + CO2 (R00341, EC 4.1.1.49). Catalysed by phosphoenolpyruvate carboxykinase (ATP): pckA (Pan44_29950).
  Glycerone phosphate <=> sn-Glycerol 1-phosphate. sn-Glycerol 1-phosphate + NAD+ <=> Glycerone phosphate + NADH + H+ (R05679, EC 1.1.1.261). Catalysed by glycerol-1-phosphate dehydrogenase [NAD(P)+]: egsA (Pan44_41170).
  Glycerone phosphate <=> sn-Glycerol 1-phosphate. sn-Glycerol 1-phosphate + NADP+ <=> Glycerone phosphate + NADPH + H+ (R05680, EC 1.1.1.261). Catalysed by glycerol-1-phosphate dehydrogenase [NAD(P)+]: egsA.
  Pyruvate <=> Phosphoenolpyruvate. ATP + Pyruvate <=> ADP + Phosphoenolpyruvate (R00200, EC 2.7.1.40). Catalysed by pyruvate kinase: pyk (Pan44_29620).
  Pyruvate <=> Acetyl-CoA. Pyruvate + CoA + NAD+ <=> Acetyl-CoA + CO2 + NADH + H+ (R00209, EC 1.2.1.104). Catalysed by pyruvate dehydrogenase E1 component: aceE (Pan44_33180); dihydrolipoyl dehydrogenase: lpdA, lpd3; pyruvate dehydrogenase E2 component (dihydrolipoyllysine-residue acetyltransferase): aceF (Pan44_34900).
  Pyruvate <=> Acetyl-CoA. 2 Reduced ferredoxin + Acetyl-CoA + CO2 + 2 H+ <=> 2 Oxidized ferredoxin + Pyruvate + CoA (R01196, EC 1.2.7.11). Catalysed by 2-oxoglutarate/2-oxoacid ferredoxin oxidoreductase subunit alpha: korA (Pan44_05020); 2-oxoglutarate/2-oxoacid ferredoxin oxidoreductase subunit beta: korB (Pan44_05010).
  L-Tyrosine <=> 3-(4-Hydroxyphenyl)pyruvate. L-Tyrosine + 2-Oxoglutarate <=> 3-(4-Hydroxyphenyl)pyruvate + L-Glutamate (R00734, EC 2.6.1.9). Catalysed by histidinol-phosphate aminotransferase: hisC.
  Dimethylallyl diphosphate <=> tRNA containing 6-isopentenyladenosine. Dimethylallyl diphosphate + tRNA adenine <=> Diphosphate + tRNA containing 6-isopentenyladenosine (R01122, EC 2.5.1.75). Catalysed by tRNA dimethylallyltransferase: miaA (Pan44_11710).
  Dimethylallyl diphosphate <=> 1-Hydroxy-2-methyl-2-butenyl 4-diphosphate. Dimethylallyl diphosphate + 2 Oxidized ferredoxin + H2O <=> 1-Hydroxy-2-methyl-2-butenyl 4-diphosphate + 2 Reduced ferredoxin + 2 H+ (R08210, EC 1.17.7.4). Catalysed by 4-hydroxy-3-methylbut-2-en-1-yl diphosphate reductase: ispH.
  Chorismate <=> 3-[(1-Carboxyvinyl)oxy]benzoate. Chorismate <=> 3-[(1-Carboxyvinyl)oxy]benzoate + H2O (R10666, EC 4.2.1.151). Catalysed by chorismate dehydratase: mqnA (Pan44_20830).
  3-[(1-Carboxyvinyl)oxy]benzoate <=> 6-Amino-6-deoxyfutalosine. S-Adenosyl-L-methionine + 3-[(1-Carboxyvinyl)oxy]benzoate + H2O <=> 6-Amino-6-deoxyfutalosine + L-Methionine + HCO3- (R10667, EC 2.5.1.120). Catalysed by aminodeoxyfutalosine synthase: mqnE_2 (Pan44_49780).
  Dehypoxanthine futalosine <=> Cyclic dehypoxanthine futalosine. Dehypoxanthine futalosine + S-Adenosyl-L-methionine <=> Cyclic dehypoxanthine futalosine + 5'-Deoxyadenosine + L-Methionine (R08588, EC 1.21.98.1). Catalysed by cyclic dehypoxanthinyl futalosine synthase: mqnE_1 (Pan44_36580).
  Cyclic dehypoxanthine futalosine <=> 1,4-Dihydroxy-6-naphthoate. Cyclic dehypoxanthine futalosine <=> 1,4-Dihydroxy-6-naphthoate + Glycerone (R08589, EC 4.1.99.29). Catalysed by 5,8-dihydroxy-2-naphthoate synthase: mqnD (Pan44_42370).
  Menaquinone <=> Menaquinol. Menaquinone + H+ + NADH <=> Menaquinol + NAD+ (R02964, EC 1.6.5.2). Catalysed by NAD(P)H dehydrogenase (quinone): pnpB_1 (Pan44_22920).
  Phylloquinol <=> Phylloquinone. Phylloquinone + NADH + H+ <=> Phylloquinol + NAD+ (R03816, EC 1.6.5.2). Catalysed by NAD(P)H dehydrogenase (quinone): pnpB_1.
  (S)-2-Acetolactate <=> (R)-Acetoin. (S)-2-Acetolactate <=> (R)-Acetoin + CO2 (R02948, EC 4.1.1.5). Catalysed by acetolactate decarboxylase: aldB (Pan44_22850).
  2-Oxoglutarate <=> Succinyl-CoA. 2 Reduced ferredoxin + Succinyl-CoA + CO2 + 2 H+ <=> 2 Oxidized ferredoxin + 2-Oxoglutarate + CoA (R01197, EC 1.2.7.11, 1.2.7.3). Catalysed by 2-oxoglutarate/2-oxoacid ferredoxin oxidoreductase subunit alpha: korA; 2-oxoglutarate/2-oxoacid ferredoxin oxidoreductase subunit beta: korB.
  2-Oxoglutarate <=> Succinyl-CoA. 2-Oxoglutarate + CoA + NAD+ <=> Succinyl-CoA + CO2 + NADH + H+ (R08549, EC 1.2.1.105). Catalysed by 2-oxoglutarate dehydrogenase E1 component: sucA (Pan44_01300); dihydrolipoyl dehydrogenase: lpdA, lpd3; 2-oxoglutarate dehydrogenase E2 component (dihydrolipoamide succinyltransferase): sucB (Pan44_23520).
  L-Glutamate <=> 2-Oxoglutarate. 2 L-Glutamate + NADP+ <=> L-Glutamine + 2-Oxoglutarate + NADPH + H+ (R00114, EC 1.4.1.13). Catalysed by glutamate synthase (NADPH) small chain: gltB_1 (Pan44_54560).
  L-Glutamate <=> L-Glutamyl 5-phosphate. ATP + L-Glutamate <=> ADP + L-Glutamyl 5-phosphate (R00239, EC 2.7.2.11). Catalysed by glutamate 5-kinase: proB (Pan44_13980).
  L-Glutamate <=> N-Acetyl-L-glutamate. Acetyl-CoA + L-Glutamate <=> CoA + N-Acetyl-L-glutamate (R00259, EC 2.3.1.1). Catalysed by amino-acid N-acetyltransferase: argA (Pan44_20320); glutamate N-acetyltransferase / amino-acid N-acetyltransferase: argJ (Pan44_47270).
  N-Acetyl-L-glutamate <=> N-Acetyl-L-glutamate 5-phosphate. ATP + N-Acetyl-L-glutamate <=> ADP + N-Acetyl-L-glutamate 5-phosphate (R02649, EC 2.7.2.8). Catalysed by acetylglutamate kinase: argB (Pan44_01860).
  Links L-2,4-Diaminobutanoate and 1,3-Diaminopropane. L-2,4-Diaminobutanoate <=> 1,3-Diaminopropane + CO2 (R07650, EC 4.1.1.86). Catalysed by L-2,4-diaminobutyrate decarboxylase: ddc (Pan44_33090).
  Uroporphyrinogen I <=> Coproporphyrinogen I. Uroporphyrinogen I <=> Coproporphyrinogen I + 4 CO2 (R04972, EC 4.1.1.37). Catalysed by uroporphyrinogen decarboxylase: hemE.
  Coproporphyrinogen III <=> Coproporphyrin III. Coproporphyrinogen III + 3 Oxygen <=> Coproporphyrin III + 3 Hydrogen peroxide (R04178, EC 1.3.3.15). Catalysed by protoporphyrinogen/coproporphyrinogen III oxidase: hemY.
  Heme <=> Heme O. Heme + H2O + trans,trans-Farnesyl diphosphate <=> Heme O + Diphosphate (R07411, EC 2.5.1.141). Catalysed by heme o synthase: ctaB (Pan44_47940).
  Heme O <=> Heme A. Heme O + H2O + 2 Acceptor <=> Heme A + 2 Reduced acceptor (R07412, EC 1.17.99.9). Catalysed by heme a synthase: ctaA (Pan44_47930).
  3-Phospho-D-glycerate <=> 3-Phospho-D-glyceroyl phosphate. ATP + 3-Phospho-D-glycerate <=> ADP + 3-Phospho-D-glyceroyl phosphate (R01512, EC 2.7.2.3). Catalysed by phosphoglycerate kinase: pgk (Pan44_12600).
  3-Phospho-D-glycerate <=> 3-Phosphonooxypyruvate. 3-Phospho-D-glycerate + NAD+ <=> 3-Phosphonooxypyruvate + NADH + H+ (R01513, EC 1.1.1.95). Catalysed by D-3-phosphoglycerate dehydrogenase / 2-oxoglutarate reductase: hprA_2 (Pan44_33790), serA_2 (Pan44_42100).
  L-Serine <=> Pyruvate. L-Serine <=> Pyruvate + Ammonia (R00220, EC 4.3.1.19). Catalysed by threonine dehydratase: tdcB (Pan44_03220), ilvA (Pan44_24920).
  O-Phospho-L-serine <=> 3-Phosphonooxypyruvate. O-Phospho-L-serine + 2-Oxoglutarate <=> 3-Phosphonooxypyruvate + L-Glutamate (R04173, EC 2.6.1.52). Catalysed by phosphoserine aminotransferase: serC (Pan44_25320).
  L-Cystathionine <=> L-Homocysteine. L-Cystathionine + H2O <=> L-Homocysteine + Ammonia + Pyruvate (R01286, EC 4.4.1.13). Catalysed by cysteine-S-conjugate beta-lyase: patB (Pan44_14420).
  L-Homocysteine <=> L-Methionine. 5-Methyltetrahydrofolate + L-Homocysteine <=> Tetrahydrofolate + L-Methionine (R00946, EC 2.1.1.13). Catalysed by 5-methyltetrahydrofolate--homocysteine methyltransferase: metH (Pan44_00390).
  2-(2'-Methylthio)ethylmalic acid <=> 3-(2'-Methylthio)ethylmalic acid (R08620, EC 4.2.1.170). Catalysed by 3-isopropylmalate/(R)-2-methylmalate dehydratase large subunit: leuC.
  2-Oxo-5-methylthiopentanoic acid <=> Homomethionine. 2-Oxo-5-methylthiopentanoic acid + L-Amino acid <=> Homomethionine + 2-Oxo acid (R08622, EC 2.6.1.-). Catalysed by branched-chain amino acid aminotransferase: ilvE_1, ilvE_2.
  L-Homocysteine <=> L-Methionine. 5-Methyltetrahydropteroyltri-L-glutamate + L-Homocysteine <=> Tetrahydropteroyltri-L-glutamate + L-Methionine (R04405, EC 2.1.1.14). Catalysed by 5-methyltetrahydropteroyltriglutamate--homocysteine methyltransferase: metE (Pan44_38300).
  D-Glycerate <=> 2-Phospho-D-glycerate. D-Glycerate + ATP <=> 2-Phospho-D-glycerate + ADP (R08572, EC 2.7.1.165). Catalysed by glycerate 2-kinase: ttuD (Pan44_05350).
  2-Phospho-D-glycerate <=> Phosphoenolpyruvate. 2-Phospho-D-glycerate <=> Phosphoenolpyruvate + H2O (R00658, EC 4.2.1.11). Catalysed by enolase 1/2/3: eno (Pan44_54950).
  2-Phospho-D-glycerate <=> 3-Phospho-D-glycerate (R01518, EC 5.4.2.12). Catalysed by 2,3-bisphosphoglycerate-independent phosphoglycerate mutase: Pan44_36360.
  Ammonia <=> L-Glutamine. L-Glutamine + H2O <=> L-Glutamate + Ammonia (R00256, EC 3.5.1.2, 6.3.5.5). Catalysed by glutaminase: glsA1 (Pan44_01200); carbamoyl-phosphate synthase large subunit: carB; carbamoyl-phosphate synthase small subunit: carA; phosphoribosylformylglycinamidine synthase subunit PurQ / glutaminase: purQ (Pan44_42220).
  L-Proline <=> (S)-1-Pyrroline-5-carboxylate. L-Proline + NAD+ <=> (S)-1-Pyrroline-5-carboxylate + NADH + H+ (R01248, EC 1.5.1.2). Catalysed by pyrroline-5-carboxylate reductase: proC (Pan44_33710).
  L-Proline <=> (S)-1-Pyrroline-5-carboxylate. L-Proline + NADP+ <=> (S)-1-Pyrroline-5-carboxylate + NADPH + H+ (R01251, EC 1.5.1.2). Catalysed by pyrroline-5-carboxylate reductase: proC.
  L-Proline <=> (S)-1-Pyrroline-5-carboxylate. L-Proline + Quinone <=> (S)-1-Pyrroline-5-carboxylate + Hydroquinone (R01253, EC 1.5.5.2). Catalysed by RHH-type transcriptional regulator, proline utilization regulon repressor / proline dehydrogenase / delta 1-pyrroline-5-carboxylate dehydrogenase: rocA (Pan44_08780).
  ATP + Glycerol <=> ADP + sn-Glycerol 3-phosphate (R00847, EC 2.7.1.30). Catalysed by glycerol kinase: glpK_1 (Pan44_05730).
  Links D-Glyceraldehyde and D-Glycerate. D-Glyceraldehyde + NAD+ + H2O <=> D-Glycerate + NADH + H+ (R01752, EC 1.2.1.3). Catalysed by aldehyde dehydrogenase (NAD+): betB.
  Phosphatidate <=> CDP-diacylglycerol. CTP + Phosphatidate <=> Diphosphate + CDP-diacylglycerol (R01799, EC 2.7.7.41). Catalysed by phosphatidate cytidylyltransferase: cdsA (Pan44_32770).
  1,2-Diacyl-sn-glycerol <=> Phosphatidate. ATP + 1,2-Diacyl-sn-glycerol <=> ADP + Phosphatidate (R02240, EC 2.7.1.107). Catalysed by diacylglycerol kinase (ATP): dgkA (Pan44_02760).
  ADP <=> ATP. ATP + NDP <=> ADP + Nucleoside triphosphate (R00331, EC 2.7.4.6). Catalysed by nucleoside-diphosphate kinase: ndk (Pan44_36830).
  L-Glutamate 5-semialdehyde <=> L-Glutamyl 5-phosphate. L-Glutamate 5-semialdehyde + Orthophosphate + NADP+ <=> L-Glutamyl 5-phosphate + NADPH + H+ (R03313, EC 1.2.1.41). Catalysed by glutamate-5-semialdehyde dehydrogenase: proA_1 (Pan44_06750).
  N-Acetyl-L-glutamate 5-semialdehyde <=> N-Acetyl-L-glutamate 5-phosphate. N-Acetyl-L-glutamate 5-semialdehyde + Orthophosphate + NADP+ <=> N-Acetyl-L-glutamate 5-phosphate + NADPH + H+ (R03443, EC 1.2.1.38). Catalysed by N-acetyl-gamma-glutamyl-phosphate reductase: argC (Pan44_42590).
  S-Adenosylmethioninamine + Putrescine <=> Spermidine. S-Adenosylmethioninamine + Putrescine <=> 5'-Methylthioadenosine + Spermidine (R01920, EC 2.5.1.16). Catalysed by spermidine synthase: speE_1 (Pan44_02190), speE_2 (Pan44_13330).
  sn-Glycerol 3-phosphate <=> Glycerone phosphate. sn-Glycerol 3-phosphate + NAD+ <=> Glycerone phosphate + NADH + H+ (R00842, EC 1.1.1.94). Catalysed by glycerol-3-phosphate dehydrogenase (NAD(P)+): gpsA (Pan44_06690).
  sn-Glycerol 3-phosphate <=> Glycerone phosphate. sn-Glycerol 3-phosphate + NADP+ <=> Glycerone phosphate + NADPH + H+ (R00844, EC 1.1.1.94). Catalysed by glycerol-3-phosphate dehydrogenase (NAD(P)+): gpsA.
  sn-Glycerol 3-phosphate <=> Glycerone phosphate. sn-Glycerol 3-phosphate + FAD <=> Glycerone phosphate + FADH2 (R00848, EC 1.1.5.3). Catalysed by glycerol-3-phosphate dehydrogenase: glpD (Pan44_43010).
  sn-Glycerol 3-phosphate <=> 1-Acyl-sn-glycerol 3-phosphate. Acyl phosphate + sn-Glycerol 3-phosphate <=> 1-Acyl-sn-glycerol 3-phosphate + Orthophosphate (R12241, EC 2.3.1.275). Catalysed by acyl phosphate:glycerol-3-phosphate acyltransferase: plsY (Pan44_52040).
  D-Ribulose 5-phosphate <=> D-Xylulose 5-phosphate (R01529, EC 5.1.3.1). Catalysed by ribulose-phosphate 3-epimerase: rpe (Pan44_00850).
  2-Polyprenyl-6-methoxy-1,4-benzoquinone <=> 2-Polyprenyl-3-methyl-6-methoxy-1,4-benzoquinone. 2-Polyprenyl-6-methoxy-1,4-benzoquinone + S-Adenosyl-L-methionine <=> 2-Polyprenyl-3-methyl-6-methoxy-1,4-benzoquinone + S-Adenosyl-L-homocysteine (R08774). Catalysed by demethylmenaquinone methyltransferase / 2-methoxy-6-polyprenyl-1,4-benzoquinol methylase: ubiE_3.
  D-Fructose 6-phosphate <=> D-Fructose 1,6-bisphosphate. ATP + D-Fructose 6-phosphate <=> ADP + D-Fructose 1,6-bisphosphate (R00756, EC 2.7.1.11). Catalysed by ATP-dependent phosphofructokinase / diphosphate-dependent phosphofructokinase: pfp_1 (Pan44_22120), pfkA1 (Pan44_30670), pfp_2 (Pan44_38010).
  D-Fructose 1,6-bisphosphate <=> Glycerone phosphate + D-Glyceraldehyde 3-phosphate (R01068, EC 4.1.2.13). Catalysed by fructose-bisphosphate aldolase, class II: fda (Pan44_41370).
  D-Glyceraldehyde 3-phosphate <=> Glycerone phosphate (R01015, EC 5.3.1.1). Catalysed by triosephosphate isomerase (TIM): Pan44_14320.
  D-Glyceraldehyde 3-phosphate <=> 3-Phospho-D-glyceroyl phosphate. D-Glyceraldehyde 3-phosphate + Orthophosphate + NAD+ <=> 3-Phospho-D-glyceroyl phosphate + NADH + H+ (R01061, EC 1.2.1.12). Catalysed by glyceraldehyde 3-phosphate dehydrogenase (phosphorylating): gapA (Pan44_44110).
  D-Glyceraldehyde 3-phosphate + D-Fructose 6-phosphate <=> D-Erythrose 4-phosphate + D-Xylulose 5-phosphate. D-Fructose 6-phosphate + D-Glyceraldehyde 3-phosphate <=> D-Erythrose 4-phosphate + D-Xylulose 5-phosphate (R01067, EC 2.2.1.1). Catalysed by transketolase: tkt (Pan44_08670), dxs_2 (Pan44_54160).
  D-Glyceraldehyde 3-phosphate + Sedoheptulose 7-phosphate <=> D-Xylulose 5-phosphate + D-Ribose 5-phosphate. Sedoheptulose 7-phosphate + D-Glyceraldehyde 3-phosphate <=> D-Ribose 5-phosphate + D-Xylulose 5-phosphate (R01641, EC 2.2.1.1). Catalysed by transketolase: tkt, dxs_2.
  D-Ribose 5-phosphate <=> 5-Phospho-alpha-D-ribose 1-diphosphate. ATP + D-Ribose 5-phosphate <=> AMP + 5-Phospho-alpha-D-ribose 1-diphosphate (R01049, EC 2.7.6.1). Catalysed by ribose-phosphate pyrophosphokinase: prs_1 (Pan44_13190), prs_2 (Pan44_47970).
  D-Ribose 5-phosphate <=> D-Ribulose 5-phosphate (R01056, EC 5.3.1.6). Catalysed by ribose 5-phosphate isomerase B: rpiB_1 (Pan44_14520), rpiB_2 (Pan44_40270).
  D-Glyceraldehyde 3-phosphate + Sedoheptulose 7-phosphate <=> D-Erythrose 4-phosphate + D-Fructose 6-phosphate. Sedoheptulose 7-phosphate + D-Glyceraldehyde 3-phosphate <=> D-Erythrose 4-phosphate + D-Fructose 6-phosphate (R08575, EC 2.2.1.2). Catalysed by transaldolase: tal (Pan44_01850).
  D-Fructose 6-phosphate <=> D-Fructose 1,6-bisphosphate. Diphosphate + D-Fructose 6-phosphate <=> Orthophosphate + D-Fructose 1,6-bisphosphate (R00764, EC 2.7.1.90). Catalysed by ATP-dependent phosphofructokinase / diphosphate-dependent phosphofructokinase: pfp_1, pfkA1, pfp_2.
  L-2-Aminoadipate <=> 2-Oxoadipate. L-2-Aminoadipate + 2-Oxoglutarate <=> 2-Oxoadipate + L-Glutamate (R01939, EC 2.6.1.39). Catalysed by 2-aminoadipate transaminase: lysN.
  2-Oxoadipate <=> Glutaryl-CoA. 2-Oxoadipate + CoA + NAD+ <=> Glutaryl-CoA + CO2 + NADH + H+ (R01933, EC 1.2.1.-). Catalysed by dihydrolipoyl dehydrogenase: lpdA, lpd3; 2-oxoglutarate dehydrogenase E2 component (dihydrolipoamide succinyltransferase): sucB.
  Indole <=> L-Tryptophan. L-Serine + Indole <=> L-Tryptophan + H2O (R00674, EC 4.2.1.20). Catalysed by tryptophan synthase alpha chain: trpA; tryptophan synthase beta chain: trpB.
  S-Adenosyl-L-methionine <=> S-Adenosylmethioninamine. S-Adenosyl-L-methionine + H+ <=> S-Adenosylmethioninamine + CO2 (R00178, EC 4.1.1.50). Catalysed by S-adenosylmethionine decarboxylase: speH (Pan44_02150).
  L-Arginine <=> Agmatine. L-Arginine <=> Agmatine + CO2 (R00566, EC 4.1.1.19). Catalysed by arginine decarboxylase: speA (Pan44_42340).
  Agmatine <=> N-Carbamoylputrescine. Agmatine + H2O <=> N-Carbamoylputrescine + Ammonia (R01416, EC 3.5.3.12). Catalysed by agmatine deiminase: aguA (Pan44_34280).
  Isocitrate <=> 2-Oxoglutarate. Isocitrate + NAD+ <=> 2-Oxoglutarate + CO2 + NADH + H+ (R00709, EC 1.1.1.41). Catalysed by isocitrate dehydrogenase (NAD+): icd (Pan44_03820), hicd (Pan44_39310).
  (S)-Malate <=> Fumarate. (S)-Malate <=> Fumarate + H2O (R01082, EC 4.2.1.2). Catalysed by fumarate hydratase, class II: fumC (Pan44_24160).
  alpha-D-Glucose 6-phosphate <=> beta-D-Glucose 6-phosphate (R02739, EC 5.3.1.9). Catalysed by glucose-6-phosphate isomerase: pgiB (Pan44_40850).
  beta-D-Glucose 6-phosphate <=> D-Glucono-1,5-lactone 6-phosphate. beta-D-Glucose 6-phosphate + NADP+ <=> D-Glucono-1,5-lactone 6-phosphate + NADPH + H+ (R02736, EC 1.1.1.363, 1.1.1.49). Catalysed by glucose-6-phosphate 1-dehydrogenase: zwf (Pan44_05160).
  D-Glucono-1,5-lactone 6-phosphate <=> 6-Phospho-D-gluconate. D-Glucono-1,5-lactone 6-phosphate + H2O <=> 6-Phospho-D-gluconate (R02035, EC 3.1.1.31). Catalysed by 6-phosphogluconolactonase: pgl_1 (Pan44_07280), pgl_2 (Pan44_36760), pgl_3 (Pan44_52300).
  6-Phospho-D-gluconate <=> D-Ribulose 5-phosphate. 6-Phospho-D-gluconate + NADP+ <=> D-Ribulose 5-phosphate + CO2 + NADPH + H+ (R01528, EC 1.1.1.44). Catalysed by 6-phosphogluconate dehydrogenase: gndA (Pan44_17190).
  6-Phospho-D-gluconate <=> D-Ribulose 5-phosphate. 6-Phospho-D-gluconate + NAD+ <=> D-Ribulose 5-phosphate + CO2 + NADH + H+ (R10221, EC 1.1.1.343). Catalysed by 6-phosphogluconate dehydrogenase: gndA.
  beta-D-Glucose 6-phosphate <=> D-Glucono-1,5-lactone 6-phosphate. beta-D-Glucose 6-phosphate + NAD+ <=> D-Glucono-1,5-lactone 6-phosphate + NADH + H+ (R10907, EC 1.1.1.363). Catalysed by glucose-6-phosphate 1-dehydrogenase: zwf.
  alpha-D-Glucose 6-phosphate <=> beta-D-Fructose 6-phosphate (R02740, EC 5.3.1.9). Catalysed by glucose-6-phosphate isomerase: pgiB.
  alpha-D-Glucose 6-phosphate <=> D-Fructose 6-phosphate (R13199, EC 5.3.1.9). Catalysed by glucose-6-phosphate isomerase: pgiB.
  D-Glucose 6-phosphate <=> D-Glucose. ATP + D-Glucose <=> ADP + D-Glucose 6-phosphate (R00299, EC 2.7.1.2). Catalysed by glucokinase: glcK_1 (Pan44_06920), glcK_2 (Pan44_21850), glcK_3 (Pan44_29900).
  D-Glucono-1,5-lactone <=> D-Gluconic acid. D-Glucono-1,5-lactone + H2O <=> D-Gluconic acid (R01519, EC 3.1.1.17). Catalysed by gluconolactonase: gnl_2 (Pan44_30020), gnl_4 (Pan44_50000).
  D-Glucose 6-phosphate <=> D-Fructose 6-phosphate (R00771, EC 5.3.1.9). Catalysed by glucose-6-phosphate isomerase: pgiB.
  1D-myo-Inositol 3-phosphate <=> myo-Inositol. 1D-myo-Inositol 3-phosphate + H2O <=> myo-Inositol + Orthophosphate (R01187, EC 3.1.3.25). Catalysed by myo-inositol-1(or 4)-monophosphatase: suhB_1 (Pan44_03240), suhB_2 (Pan44_06280), Pan44_16750.
  myo-Inositol <=> 2,4,6/3,5-Pentahydroxycyclohexanone. myo-Inositol + NAD+ <=> 2,4,6/3,5-Pentahydroxycyclohexanone + NADH + H+ (R01183, EC 1.1.1.18). Catalysed by myo-inositol 2-dehydrogenase / D-chiro-inositol 1-dehydrogenase: afr_3 (Pan44_09280).
  Starch <=> D-Glucose 1-phosphate. Starch + Orthophosphate <=> Amylose + D-Glucose 1-phosphate (R02111, EC 2.4.1.1). Catalysed by glycogen phosphorylase: malP (Pan44_14040); 4-alpha-glucanotransferase: malQ (Pan44_09980); 4-alpha-glucanotransferase: amyA_2 (Pan44_05920).
  Starch <=> Maltose + Dextrin. Starch <=> Dextrin + Maltose (R02112, EC 3.2.1.1). Catalysed by maltose alpha-D-glucosyltransferase / alpha-amylase: treS (Pan44_18740).
  Maltodextrin <=> Maltose. Maltodextrin + H2O <=> Maltose (R11262, EC 3.2.1.1). Catalysed by maltose alpha-D-glucosyltransferase / alpha-amylase: treS.
  L-Homoserine <=> O-Succinyl-L-homoserine. Succinyl-CoA + L-Homoserine <=> CoA + O-Succinyl-L-homoserine (R01777, EC 2.3.1.46). Catalysed by homoserine O-acetyltransferase/O-succinyltransferase: metX (Pan44_11390).
  O-Succinyl-L-homoserine <=> Succinate + L-Cystathionine. O-Succinyl-L-homoserine + L-Cysteine <=> L-Cystathionine + Succinate (R03260, EC 2.5.1.48). Catalysed by cystathionine gamma-synthase: metB (Pan44_18530).
  Succinate <=> Succinyl-CoA. ATP + Succinate + CoA <=> ADP + Orthophosphate + Succinyl-CoA (R00405, EC 6.2.1.5). Catalysed by succinyl-CoA synthetase alpha subunit: sucD_1 (Pan44_03920); succinyl-CoA synthetase beta subunit: sucC (Pan44_15160).
  Succinate <=> Fumarate. Quinone + Succinate <=> Hydroquinone + Fumarate (R02164, EC 1.3.5.1). Catalysed by succinate dehydrogenase flavoprotein subunit: frdA (Pan44_04030); succinate dehydrogenase iron-sulfur subunit: frdB (Pan44_05590).
  L-Threonine <=> 2-Oxobutanoate. L-Threonine <=> 2-Oxobutanoate + Ammonia (R00996, EC 4.3.1.19). Catalysed by threonine dehydratase: tdcB, ilvA.
  Fe-coproporphyrin III <=> Coproporphyrin III. Fe-coproporphyrin III + 2 H+ <=> Coproporphyrin III + Fe2+ (R11329, EC 4.99.1.9). Catalysed by protoporphyrin/coproporphyrin ferrochelatase: hemH.
  Aminofructose 6-phosphate <=> Iminoerythrose 4-phosphate. Aminofructose 6-phosphate + D-Ribose 5-phosphate <=> Iminoerythrose 4-phosphate + Sedoheptulose 7-phosphate (R06590, EC 2.2.1.1). Catalysed by transketolase: tkt, dxs_2.
  AMP <=> ADP. ATP + AMP <=> 2 ADP (R00127, EC 2.7.4.3). Catalysed by adenylate kinase: adk (Pan44_45720).
  IMP <=> 1-(5'-Phosphoribosyl)-5-formamido-4-imidazolecarboxamide. IMP + H2O <=> 1-(5'-Phosphoribosyl)-5-formamido-4-imidazolecarboxamide (R01127, EC 3.5.4.10). Catalysed by phosphoribosylaminoimidazolecarboxamide formyltransferase / IMP cyclohydrolase: purH (Pan44_47300).
  IMP <=> Xanthosine 5'-phosphate. IMP + NAD+ + H2O <=> Xanthosine 5'-phosphate + NADH + H+ (R01130, EC 1.1.1.205). Catalysed by IMP dehydrogenase: guaB (Pan44_54490).
  Xanthosine 5'-phosphate <=> Xanthine. Xanthosine 5'-phosphate + Diphosphate <=> Xanthine + 5-Phospho-alpha-D-ribose 1-diphosphate (R02142, EC 2.4.2.8). Catalysed by hypoxanthine phosphoribosyltransferase: hpt (Pan44_06100).
  Xanthosine 5'-phosphate <=> Xanthosine. Xanthosine 5'-phosphate + H2O <=> Xanthosine + Orthophosphate (R02719, EC 3.1.3.5). Catalysed by 5'-nucleotidase: yutF_2 (Pan44_49700); 5'/3'-nucleotidase: surE (Pan44_31560).
  Xanthosine <=> Xanthine. Xanthosine + Orthophosphate <=> Xanthine + alpha-D-Ribose 1-phosphate (R02297, EC 2.4.2.1). Catalysed by purine-nucleoside phosphorylase: punA_1 (Pan44_42890), punA_2 (Pan44_47020).
  L-Asparagine <=> L-Aspartate. L-Asparagine + H2O <=> L-Aspartate + Ammonia (R00485, EC 3.5.1.1). Catalysed by L-asparaginase / beta-aspartyl-peptidase: iaaA (Pan44_01340).
  Sulfate <=> Adenylyl sulfate. ATP + Sulfate <=> Diphosphate + Adenylyl sulfate (R00529, EC 2.7.7.4). Catalysed by sulfate adenylyltransferase: sat (Pan44_41870).
  L-Asparagine <=> L-Aspartate. ATP + L-Aspartate + L-Glutamine + H2O <=> AMP + Diphosphate + L-Asparagine + L-Glutamate (R00578, EC 6.3.5.4). Catalysed by asparagine synthase (glutamine-hydrolysing): asnB_1 (Pan44_41820), asnB_2 (Pan44_45300).
  N-Acetylornithine <=> L-Ornithine. N-Acetylornithine + H2O <=> Acetate + L-Ornithine (R00669, EC 3.5.1.16). Catalysed by acetylornithine deacetylase: argE_1 (Pan44_22370), argE_2 (Pan44_31550).
  (S)-Lactate <=> Pyruvate. (S)-Lactate + NAD+ <=> Pyruvate + NADH + H+ (R00703, EC 1.1.1.27). Catalysed by L-lactate dehydrogenase: ldh_2 (Pan44_27210), ldh_3 (Pan44_52990).
  Ethanol <=> Acetaldehyde. Ethanol + NADP+ <=> Acetaldehyde + NADPH + H+ (R00746, EC 1.1.1.2). Catalysed by alcohol/geraniol dehydrogenase (NADP+): ahr (Pan44_44830).
  5-Phosphoribosylamine <=> 5-Phospho-alpha-D-ribose 1-diphosphate. 5-Phosphoribosylamine + Diphosphate + L-Glutamate <=> L-Glutamine + 5-Phospho-alpha-D-ribose 1-diphosphate + H2O (R01072, EC 2.4.2.14). Catalysed by amidophosphoribosyltransferase: purF (Pan44_02680).
  L-Leucine <=> 4-Methyl-2-oxopentanoate. L-Leucine + 2-Oxoglutarate <=> 4-Methyl-2-oxopentanoate + L-Glutamate (R01090, EC 2.6.1.42). Catalysed by branched-chain amino acid aminotransferase: ilvE_1, ilvE_2.
  alpha-D-Glucose <=> beta-D-Glucose (R01602, EC 5.1.3.3). Catalysed by aldose 1-epimerase: mro_1 (Pan44_25260), mro_2 (Pan44_48240).
  beta-D-Glucose <=> beta-D-Glucose 6-phosphate. ATP + beta-D-Glucose <=> ADP + beta-D-Glucose 6-phosphate (R01600, EC 2.7.1.2). Catalysed by glucokinase: glcK_1, glcK_2, glcK_3.
  Apo-[acyl-carrier protein] <=> Acyl-carrier protein. CoA + Apo-[acyl-carrier protein] <=> Adenosine 3',5'-bisphosphate + Acyl-carrier protein (R01625, EC 2.7.8.7). Catalysed by holo-[acyl-carrier protein] synthase: acpS (Pan44_49790).
  alpha-D-Glucose <=> alpha-D-Glucose 6-phosphate. ATP + alpha-D-Glucose <=> ADP + alpha-D-Glucose 6-phosphate (R01786, EC 2.7.1.2). Catalysed by glucokinase: glcK_1, glcK_2, glcK_3.
  N-Acetylornithine <=> N-Acetyl-L-glutamate 5-semialdehyde. N-Acetylornithine + 2-Oxoglutarate <=> N-Acetyl-L-glutamate 5-semialdehyde + L-Glutamate (R02283, EC 2.6.1.11). Catalysed by acetylornithine/N-succinyldiaminopimelate aminotransferase: dgdA (Pan44_05610), argD (Pan44_09300).
  5-Phosphoribosylamine <=> 5'-Phosphoribosylglycinamide. ATP + 5-Phosphoribosylamine + Glycine <=> ADP + Orthophosphate + 5'-Phosphoribosylglycinamide (R04144, EC 6.3.4.13). Catalysed by phosphoribosylamine---glycine ligase: purD (Pan44_45610).
  5'-Phosphoribosylglycinamide <=> 5'-Phosphoribosyl-N-formylglycinamide. 10-Formyltetrahydrofolate + 5'-Phosphoribosylglycinamide <=> Tetrahydrofolate + 5'-Phosphoribosyl-N-formylglycinamide (R04325, EC 2.1.2.2). Catalysed by phosphoribosylglycinamide formyltransferase 1: purN (Pan44_49030).
  5'-Phosphoribosyl-N-formylglycinamide <=> 2-(Formamido)-N1-(5'-phosphoribosyl)acetamidine. ATP + 5'-Phosphoribosyl-N-formylglycinamide + L-Glutamine + H2O <=> ADP + Orthophosphate + 2-(Formamido)-N1-(5'-phosphoribosyl)acetamidine + L-Glutamate (R04463, EC 6.3.5.3). Catalysed by phosphoribosylformylglycinamidine synthase subunit PurQ / glutaminase: purQ; phosphoribosylformylglycinamidine synthase subunit PurSL: purL (Pan44_35010).
  2-(Formamido)-N1-(5'-phosphoribosyl)acetamidine <=> Aminoimidazole ribotide. ATP + 2-(Formamido)-N1-(5'-phosphoribosyl)acetamidine <=> ADP + Orthophosphate + Aminoimidazole ribotide (R04208, EC 6.3.3.1). Catalysed by phosphoribosylformylglycinamidine cyclo-ligase: purM (Pan44_20150).
  Aminoimidazole ribotide <=> 5-Carboxyamino-1-(5-phospho-D-ribosyl)imidazole. ATP + Aminoimidazole ribotide + HCO3- <=> ADP + Orthophosphate + 5-Carboxyamino-1-(5-phospho-D-ribosyl)imidazole (R07404, EC 6.3.4.18). Catalysed by 5-(carboxyamino)imidazole ribonucleotide synthase: purK (Pan44_08730).
  5-Carboxyamino-1-(5-phospho-D-ribosyl)imidazole <=> 1-(5-Phospho-D-ribosyl)-5-amino-4-imidazolecarboxylate (R07405, EC 5.4.99.18). Catalysed by 5-(carboxyamino)imidazole ribonucleotide mutase: purE (Pan44_08720).
  1-(5-Phospho-D-ribosyl)-5-amino-4-imidazolecarboxylate <=> 1-(5'-Phosphoribosyl)-5-amino-4-(N-succinocarboxamide)-imidazole. ATP + 1-(5-Phospho-D-ribosyl)-5-amino-4-imidazolecarboxylate + L-Aspartate <=> ADP + Orthophosphate + 1-(5'-Phosphoribosyl)-5-amino-4-(N-succinocarboxamide)-imidazole (R04591, EC 6.3.2.6). Catalysed by phosphoribosylaminoimidazole-succinocarboxamide synthase: purC (Pan44_12280).
  1-(5'-Phosphoribosyl)-5-amino-4-(N-succinocarboxamide)-imidazole <=> 1-(5'-Phosphoribosyl)-5-amino-4-imidazolecarboxamide. 1-(5'-Phosphoribosyl)-5-amino-4-(N-succinocarboxamide)-imidazole <=> Fumarate + 1-(5'-Phosphoribosyl)-5-amino-4-imidazolecarboxamide (R04559, EC 4.3.2.2). Catalysed by adenylosuccinate lyase: purB (Pan44_32690).
  1-(5'-Phosphoribosyl)-5-amino-4-imidazolecarboxamide <=> 1-(5'-Phosphoribosyl)-5-formamido-4-imidazolecarboxamide. 10-Formyltetrahydrofolate + 1-(5'-Phosphoribosyl)-5-amino-4-imidazolecarboxamide <=> Tetrahydrofolate + 1-(5'-Phosphoribosyl)-5-formamido-4-imidazolecarboxamide (R04560, EC 2.1.2.3). Catalysed by phosphoribosylaminoimidazolecarboxamide formyltransferase / IMP cyclohydrolase: purH.
  2-Octaprenyl-6-methoxy-1,4-benzoquinone <=> 2-Octaprenyl-3-methyl-6-methoxy-1,4-benzoquinone. 2-Octaprenyl-6-methoxy-1,4-benzoquinone + S-Adenosyl-L-methionine <=> 2-Octaprenyl-3-methyl-6-methoxy-1,4-benzoquinone + S-Adenosyl-L-homocysteine (R04990). Catalysed by demethylmenaquinone methyltransferase / 2-methoxy-6-polyprenyl-1,4-benzoquinol methylase: ubiE_3.
  Diplopterol <=> Squalene. Squalene + H2O <=> Diplopterol (R07323, EC 4.2.1.129). Catalysed by squalene-hopene/tetraprenyl-beta-curcumene cyclase: shc_1 (Pan44_30420), shc_2 (Pan44_41330).
  D-Fructose <=> D-Fructose 6-phosphate. ATP + D-Fructose <=> ADP + D-Fructose 6-phosphate (R00760, EC 2.7.1.4). Catalysed by fructokinase: ydjH_2 (Pan44_52000).
  UDP-glucose <=> alpha,alpha'-Trehalose 6-phosphate. UDP-glucose + alpha-D-Glucose 6-phosphate <=> UDP + alpha,alpha'-Trehalose 6-phosphate (R02737, EC 2.4.1.15). Catalysed by trehalose 6-phosphate synthase: otsA (Pan44_18750).
  Prephytoene diphosphate <=> all-trans-Phytoene + Diphosphate (R07270, EC 2.5.1.32). Catalysed by 15-cis-phytoene synthase: crtB_1.
  Enzyme N6-(dihydrolipoyl)lysine + NAD+ <=> Enzyme N6-(lipoyl)lysine + NADH + H+ (R07618, EC 1.8.1.4). Catalysed by dihydrolipoyl dehydrogenase: lpdA, lpd3.

Other genes on the map
  ppdK (Pan44_47330): pyruvate, orthophosphate dikinase [K01006; EC 2.7.9.1]
  plsX (Pan44_55150): phosphate acyltransferase [K03621; EC 2.3.1.274]

This pathway is Biosynthesis of secondary metabolites - Caulifigura coniformis.
KEGG pathway ccos01110

Modules complete in this genome
  Lysine biosynthesis, DAP aminotransferase pathway, aspartate => lysine (M00527)
  Valine/isoleucine biosynthesis, pyruvate => valine / 2-oxobutanoate => isoleucine (M00019)
  Cysteine biosynthesis, serine => cysteine (M00021)
  Shikimate pathway, phosphoenolpyruvate + erythrose-4P => chorismate (M00022)
  C5 isoprenoid biosynthesis, non-mevalonate pathway (M00096)
  Trehalose biosynthesis, D-glucose-1P => trehalose (M00565)
  Leucine biosynthesis, 2-oxoisovalerate => 2-oxoisocaproate (M00432)
  dTDP-L-Rha biosynthesis, Glc-1P => dTDP-L-Rha (M00793)
  Ornithine-ammonia cycle (M00978)

Related pathways
  Glycolysis / Gluconeogenesis; Citrate cycle (TCA cycle); Pentose phosphate pathway; Ascorbate and aldarate metabolism; Ubiquinone and other terpenoid-quinone biosynthesis; Arginine biosynthesis; Purine metabolism; Alanine, aspartate and glutamate metabolism; Glycine, serine and threonine metabolism; Monobactam biosynthesis; Cysteine and methionine metabolism; Valine, leucine and isoleucine degradation; Valine, leucine and isoleucine biosynthesis; Lysine biosynthesis; Carbapenem biosynthesis; Histidine metabolism; Tryptophan metabolism; Phenylalanine, tyrosine and tryptophan biosynthesis; Novobiocin biosynthesis; Phosphonate and phosphinate metabolism; Cyanoamino acid metabolism; Starch and sucrose metabolism; Streptomycin biosynthesis; Polyketide sugar unit biosynthesis; Neomycin, kanamycin and gentamicin biosynthesis; Acarbose and validamycin biosynthesis; Glycerophospholipid metabolism; Glyoxylate and dicarboxylate metabolism; Butanoate metabolism; Riboflavin metabolism; Pantothenate and CoA biosynthesis; Porphyrin metabolism; Terpenoid backbone biosynthesis; Carotenoid biosynthesis; Sesquiterpenoid and triterpenoid biosynthesis; Biosynthesis of various plant secondary metabolites; Biosynthesis of vancomycin group antibiotics
